A KEGG organism pathway
Organism: Gemella sp. ND 6198 (Prokaryotes > Bacteria > Bacilli > Gemella)
Projected from a reference pathway through KEGG orthologs, so not all of it need apply to this organism.
Only part of this genome's gene assignments is listed here.

## Reactions
- (S)-Dihydroorotate <=> Orotate. (S)-Dihydroorotate + NAD+ <=> Orotate + H+ + NADH (R01869, EC 1.3.1.14). Catalysed by dihydroorotate dehydrogenase electron transfer subunit: CG018_05145.
- Orotidine 5'-phosphate => UMP. Orotidine 5'-phosphate <=> UMP + CO2 (R00965, EC 4.1.1.23). Catalysed by orotidine-5'-phosphate decarboxylase: CG018_05155.
- UDP => dUDP. dUDP + Thioredoxin disulfide + H2O <=> Thioredoxin + UDP (R02018, EC 1.17.4.1). Catalysed by ribonucleoside-diphosphate reductase beta chain: nrdF (CG018_03810).
- Uridine => UMP. ATP + Uridine <=> ADP + UMP (R00964, EC 2.7.1.48). Catalysed by uridine kinase: CG018_01545.
- Uridine => UMP. UTP + Uridine <=> UDP + UMP (R00967). Catalysed by uridine kinase: CG018_01545.
- Uridine => UMP. GTP + Uridine <=> GDP + UMP (R00968, EC 2.7.1.48). Catalysed by uridine kinase: CG018_01545.
- Uridine => UMP. ITP + Uridine <=> IDP + UMP (R00970). Catalysed by uridine kinase: CG018_01545.
- Uridine => UMP. dGTP + Uridine <=> dGDP + UMP (R01880). Catalysed by uridine kinase: CG018_01545.
- Uridine => UMP. dTTP + Uridine <=> dTDP + UMP (R02097). Catalysed by uridine kinase: CG018_01545.
- Uridine => UMP. dCTP + Uridine <=> dCDP + UMP (R02327). Catalysed by uridine kinase: CG018_01545.
- Uridine => UMP. dUTP + Uridine <=> dUDP + UMP (R02332). Catalysed by uridine kinase: CG018_01545.
- Deoxyuridine => dUMP. ATP + Deoxyuridine <=> ADP + dUMP (R02099, EC 2.7.1.21). Catalysed by thymidine kinase: CG018_06505.
- Thymidine => dTMP. ATP + Thymidine <=> ADP + dTMP (R01567, EC 2.7.1.21). Catalysed by thymidine kinase: CG018_06505.
- Cytidine => CMP. ATP + Cytidine <=> ADP + CMP (R00513, EC 2.7.1.48). Catalysed by uridine kinase: CG018_01545.
- Cytidine => CMP. UTP + Cytidine <=> UDP + CMP (R00516). Catalysed by uridine kinase: CG018_01545.
- CDP => dCDP. dCDP + Thioredoxin disulfide + H2O <=> Thioredoxin + CDP (R02024, EC 1.17.4.1). Catalysed by ribonucleoside-diphosphate reductase beta chain: nrdF.
- dCMP => dUMP. dCMP + H2O <=> dUMP + Ammonia (R01663, EC 3.5.4.12). Catalysed by dCMP deaminase: CG018_06865.
- Cytidine => CMP. GTP + Cytidine <=> GDP + CMP (R00517, EC 2.7.1.48). Catalysed by uridine kinase: CG018_01545.
- Cytidine => CMP. dATP + Cytidine <=> dADP + CMP (R01548). Catalysed by uridine kinase: CG018_01545.
- Cytidine => CMP. dGTP + Cytidine <=> dGDP + CMP (R02091). Catalysed by uridine kinase: CG018_01545.
- Cytidine => CMP. dCTP + Cytidine <=> dCDP + CMP (R02371). Catalysed by uridine kinase: CG018_01545.
- Cytidine => CMP. dUTP + Cytidine <=> dUDP + CMP (R02372). Catalysed by uridine kinase: CG018_01545.

Name of this pathway: Pyrimidine metabolism - Gemella sp. ND 6198
KEGG pathway geq00240
Class: Metabolism > Nucleotide metabolism
